AGORA2 Acinetobacter baumannii Naval 57, a genome-scale metabolic model of Acinetobacter baumannii Naval 57: subsystems with one or two reactions

1. Salicylate hydroxylase (EC 1.14.13.1)
   1-Hydroxy-2-naphthoate + 2 H+ + NADH + O2 -> 1,2-Naphthalenediol + CO2 + H2O + NAD+  (cytosol)
   Genes: ACINNAV57_RS23135
2. salicylate,NADH:oxygen oxidoreductase (1-hydroxylating, decarboxylating), EC 1.14.13.1
   H+ + NADH + O2 + Salicylic acid, o-Hydroxybenzoic acid -> Catechol + CO2 + H2O + NAD+  (cytosol)
   Genes: ACINNAV57_RS23135
Subsystem: Polycyclic aromatic hydrocarbon degradation

1. 3-Hydroxypropionyl-CoA hydro-lyase
   3-hydroxypropanoyl-CoA(4-) <-> H2O + acryloyl-CoA(4-)  (cytosol)
   Genes: ACINNAV57_RS08575 or ACINNAV57_RS20000 or ACINNAV57_RS09905 or ACINNAV57_RS19860 or ACINNAV57_RS07780 or ACINNAV57_RS16085
Subsystem: Carbon fixation pathways in prokaryotes

1. 4-Nitrophenyl phosphate phosphohydrolase, EC 3.1.3.1, 3.1.3.2, 3.1.3.41
   4-nitrophenyl phosphate(2-) + H2O -> H+ + phosphate + 4-Hydroxynitrobenzene, p-Nitrophenol  (cytosol)
   Genes: ACINNAV57_RS13475 or ACINNAV57_RS06820 or ACINNAV57_RS07065
Subsystem: Aminobenzoate degradation

1. 2 aminoethylphosphonate pyruvate transaminase, EC 2.6.1.37
   (2-Aminoethyl)phosphonate + Pyruvate -> L-alanine + Phosphonoacetaldehyde  (cytosol)
   Genes: ACINNAV57_RS08605
Subsystem: Phosphonate and phosphinate metabolism

1. Glucose-1-Phosphate Thymidylyltransferase, EC 2.7.7.24
   dTTP + D-Glucose 1-phosphate + H+ -> dTDP-glucose(2-) + Diphosphate  (cytosol)
2. DTDPglucose 4, 6-Dehydratase, EC 4.2.1.46
   dTDP-glucose(2-) -> dTDP-4-dehydro-6-deoxy-alpha-D-glucose(2-) + H2O  (cytosol)
Subsystem: Nucleotide sugar metabolism

1. UTP-Glucose-1-Phosphate Uridylyltransferase, EC 2.7.7.9
   D-Glucose 1-phosphate + H+ + UTP <-> Diphosphate + UDPglucose  (cytosol)
   Genes: ACINNAV57_RS20185
2. UDPglucose 4-Epimerase, EC 5.1.3.2
   UDPglucose <-> UDP-D-galactose(2-)  (cytosol)
   Genes: ACINNAV57_RS20170 or ACINNAV57_RS14890
Subsystem: Galactose metabolism

1. glutamyl-tRNA reductase, EC 1.2.1.70
   L-Glutamyl-tRNA(Glu) + H+ + NADPH -> L-Glutamate 1-semialdehyde + NADP+ + tRNA (Glu)  (cytosol)
   Genes: ACINNAV57_RS10985
2. Glutamyl-tRNA synthetase, EC 6.1.1.17
   ATP + L-glutamate + tRNA (Glu) -> AMP + L-Glutamyl-tRNA(Glu) + Diphosphate  (cytosol)
   Genes: ACINNAV57_RS22395
Subsystem: tRNA Charging

1. Carboxylic Acid Dissociation, EC 4.2.1.1
   CO2 + H2O <-> H+ + Bicarbonate  (cytosol)
   Genes: ACINNAV57_RS22490 or ACINNAV57_RS09695
Subsystem: Miscellaneous

1. isochorismatase, EC 3.3.2.1
   H2O + Isochorismate -> 2,3-Dihydro-2,3-dihydroxybenzoate + Pyruvate  (cytosol)
   Genes: ACINNAV57_RS22895
Subsystem: Biosynthesis of siderophore group nonribosomal peptides

1. Indole-3-pyruvate decarboxylase, EC 4.1.1.43, 4.1.1.74
   H+ + Indolepyruvate <-> CO2 + indol-3-ylacetaldehyde  (cytosol)
   Genes: ACINNAV57_RS15605
Subsystem: Transport, extracellular

1. phosphonoacetaldehyde hydrolase, EC 3.11.1.1
   H2O + Phosphonoacetaldehyde -> Acetaldehyde + phosphate  (cytosol)
   Genes: ACINNAV57_RS08600
Subsystem: Aminophosphonate metabolism

1. Inorganic Diphosphatase, EC 3.6.1.1
   H2O + Diphosphate -> H+ + 2 phosphate  (cytosol)
   Genes: ACINNAV57_RS05130
Subsystem: Oxidative phosphorylation

1. alpha,alpha-trehalose-phosphate synthase (UDP-forming), EC 2.4.1.15
   D-Glucose 6-phosphate + UDPglucose -> H+ + alpha,alpha-Trehalose 6-phosphate + UDP  (cytosol)
   Genes: ACINNAV57_RS10820
2. trehalose-phosphatase, EC 3.1.3.12
   H2O + alpha,alpha-Trehalose 6-phosphate -> phosphate + Trehalose  (cytosol)
   Genes: ACINNAV57_RS10825
Subsystem: Starch and sucrose metabolism